One subsystem of EMBL GEMs Lactobacillus paracasei ATCC 334, a genome-scale metabolic model of Lactobacillus paracasei ATCC 334: 3 reactions and 1 gene.
The model file names no subsystems; reactions are grouped by the subsystem or pathway that their identifiers have in BiGG, VMH, KEGG or MetaCyc, so a group may be only a fragment of its pathway.

reaction | equation | compartment | EC | gene rule | PMID
Decaprenyl synthase | Farnesyl diphosphate + 7 Isopentenyl diphosphate -> 7 Diphosphate + All trans Decaprenyl diphosphate | cytosol | 2.5.1.91 | - | -
Undecaprenyl-diphosphate synthase | Isopentenyl diphosphate + All trans Decaprenyl diphosphate -> Diphosphate + Undecaprenyl diphosphate | cytosol | - | YP_806798.1 | -
2C-methyl-D-erythritol 2,4 cyclodiphosphate dehydratase | 2-C-methyl-D-erythritol 2,4-cyclodiphosphate + H+ -> 1-hydroxy-2-methyl-2-(E)-butenyl 4-diphosphate + H2O | cytosol | - | - | -

Subsystem: Polyprenyl Metabolism